# Microbial metabolism in diverse environments - Nostoc sp. UHCC 0870
KEGG pathway nosc01120
Organism: Nostoc sp. UHCC 0870 (Prokaryotes > Bacteria > Cyanobacteriota > Nostoc)
Genes are placed on KEGG's reference pathway by orthology. The organism may not use every step.
Only part of this genome's gene assignments is listed here.
Class: Pathway map

Pentose phosphate pathway, oxidative phase, glucose-6P => ribulose-5P (module M00006, complete in this genome)
Step 1: beta-D-Glucose 6-phosphate <=> D-Glucono-1,5-lactone 6-phosphate. beta-D-Glucose 6-phosphate + NADP+ <=> D-Glucono-1,5-lactone 6-phosphate + NADPH + H+ (R02736, EC 1.1.1.363, 1.1.1.49). Catalysed by glucose-6-phosphate 1-dehydrogenase: zwf (L6494_19340). Alternatively: beta-D-Glucose 6-phosphate + NAD+ <=> D-Glucono-1,5-lactone 6-phosphate + NADH + H+ (R10907, EC 1.1.1.363). Catalysed by glucose-6-phosphate 1-dehydrogenase: zwf.
Step 2: D-Glucono-1,5-lactone 6-phosphate <=> 6-Phospho-D-gluconate. D-Glucono-1,5-lactone 6-phosphate + H2O <=> 6-Phospho-D-gluconate (R02035, EC 3.1.1.31). Catalysed by 6-phosphogluconolactonase: pgl (L6494_12485).
Step 3: 6-Phospho-D-gluconate <=> D-Ribulose 5-phosphate. 6-Phospho-D-gluconate + NADP+ <=> D-Ribulose 5-phosphate + CO2 + NADPH + H+ (R01528, EC 1.1.1.44). Catalysed by 6-phosphogluconate dehydrogenase: gndA (L6494_14340). Alternatively: 6-Phospho-D-gluconate + NAD+ <=> D-Ribulose 5-phosphate + CO2 + NADH + H+ (R10221, EC 1.1.1.343). Catalysed by 6-phosphogluconate dehydrogenase: gndA.

Assimilatory sulfate reduction, sulfate => H2S (module M00176, complete in this genome)
Step 1: Sulfate <=> Adenylyl sulfate. ATP + Sulfate <=> Diphosphate + Adenylyl sulfate (R00529, EC 2.7.7.4). Catalysed by sulfate adenylyltransferase: sat (L6494_22790).
Step 2: Adenylyl sulfate <=> 3'-Phosphoadenylyl sulfate. ATP + Adenylyl sulfate <=> ADP + 3'-Phosphoadenylyl sulfate (R00509, EC 2.7.1.25). Catalysed by adenylylsulfate kinase: cysC (L6494_13775).
Step 3: 3'-Phosphoadenylyl sulfate <=> Sulfite. Reaction R02021.
Step 4: Sulfite <=> Hydrogen sulfide. Hydrogen sulfide + 6 Oxidized ferredoxin + 3 H2O <=> Sulfite + 6 Reduced ferredoxin + 6 H+ (R00859, EC 1.8.7.1). Catalysed by sulfite reductase (ferredoxin): sir (L6494_22340).

CAM (Crassulacean acid metabolism), dark (module M00168, complete in this genome)
Step 1: Phosphoenolpyruvate + CO2 <=> Oxaloacetate. Orthophosphate + Oxaloacetate <=> H2O + Phosphoenolpyruvate + CO2 (R00345, EC 4.1.1.31). Catalysed by phosphoenolpyruvate carboxylase: ppc (L6494_00110).
Step 2: Oxaloacetate <=> (S)-Malate. (S)-Malate + NAD+ <=> Oxaloacetate + NADH + H+ (R00342, EC 1.1.1.37). Catalysed by malate dehydrogenase: mdh (L6494_20465).

Reductive pentose phosphate cycle (Calvin cycle) (module M00165, partly present)
Step 1: CO2 + D-Ribulose 1,5-bisphosphate <=> 3-Phospho-D-glycerate. D-Ribulose 1,5-bisphosphate + CO2 + H2O <=> 2 3-Phospho-D-glycerate (R00024, EC 4.1.1.39). Catalysed by ribulose-bisphosphate carboxylase small chain: L6494_18030.
Step 2: 3-Phospho-D-glycerate <=> 3-Phospho-D-glyceroyl phosphate. Reaction R01512.
Step 3: 3-Phospho-D-glyceroyl phosphate <=> D-Glyceraldehyde 3-phosphate. D-Glyceraldehyde 3-phosphate + Orthophosphate + NAD+ <=> 3-Phospho-D-glyceroyl phosphate + NADH + H+ (R01061, EC 1.2.1.12). Catalysed by glyceraldehyde 3-phosphate dehydrogenase (phosphorylating): gap (L6494_27000).
Step 4: D-Glyceraldehyde 3-phosphate <=> Glycerone phosphate (R01015, EC 5.3.1.1). Catalysed by triosephosphate isomerase (TIM): tpiA (L6494_14965).
Step 5: D-Glyceraldehyde 3-phosphate + Glycerone phosphate <=> D-Fructose 1,6-bisphosphate. D-Fructose 1,6-bisphosphate <=> Glycerone phosphate + D-Glyceraldehyde 3-phosphate (R01068, EC 4.1.2.13). Catalysed by fructose-bisphosphate aldolase, class II: fba (L6494_19160); fructose-bisphosphate aldolase, class I: L6494_03435.
Step 6: D-Fructose 1,6-bisphosphate <=> D-Fructose 6-phosphate. D-Fructose 1,6-bisphosphate + H2O <=> D-Fructose 6-phosphate + Orthophosphate (R00762, EC 3.1.3.11). Catalysed by fructose-1,6-bisphosphatase I: fbp (L6494_19350); fructose-1,6-bisphosphatase II / sedoheptulose-1,7-bisphosphatase: glpX (L6494_20550).
Step 7: D-Fructose 6-phosphate + D-Glyceraldehyde 3-phosphate <=> D-Erythrose 4-phosphate + D-Xylulose 5-phosphate. Reaction R01067.
Step 8: D-Erythrose 4-phosphate + Glycerone phosphate <=> Sedoheptulose 1,7-bisphosphate. Sedoheptulose 1,7-bisphosphate <=> Glycerone phosphate + D-Erythrose 4-phosphate (R01829, EC 4.1.2.13). Catalysed by fructose-bisphosphate aldolase, class II: fba; fructose-bisphosphate aldolase, class I: L6494_03435.
Step 9: From the product of step 7: D-Erythrose 4-phosphate + D-Fructose 6-phosphate <=> Sedoheptulose 7-phosphate + D-Glyceraldehyde 3-phosphate. Reaction R08575.
Step 10: From the product of step 8: Sedoheptulose 1,7-bisphosphate <=> Sedoheptulose 7-phosphate. Sedoheptulose 1,7-bisphosphate + H2O <=> Sedoheptulose 7-phosphate + Orthophosphate (R01845, EC 3.1.3.11, 3.1.3.37). Catalysed by fructose-1,6-bisphosphatase II / sedoheptulose-1,7-bisphosphatase: glpX.
Step 11: Sedoheptulose 7-phosphate + D-Glyceraldehyde 3-phosphate <=> D-Ribose 5-phosphate + D-Xylulose 5-phosphate. Reaction R01641.
Step 12: D-Ribose 5-phosphate <=> D-Ribulose 5-phosphate (R01056, EC 5.3.1.6). Catalysed by ribose 5-phosphate isomerase A: rpiA (L6494_16115).
Step 13: From the product of step 11: D-Xylulose 5-phosphate <=> D-Ribulose 5-phosphate. Reaction R01529.
Step 14: D-Ribulose 5-phosphate <=> D-Ribulose 1,5-bisphosphate. Reaction R01523.

Further reactions
- Acetyl-CoA <=> Malonyl-CoA. ATP + Acetyl-CoA + HCO3- <=> ADP + Orthophosphate + Malonyl-CoA (R00742, EC 6.4.1.2). Catalysed by acetyl-CoA carboxylase, biotin carboxylase subunit: accC (L6494_15355); acetyl-CoA carboxylase carboxyl transferase subunit beta: accD (L6494_04970); acetyl-CoA carboxylase biotin carboxyl carrier protein: accB (L6494_25665).
- Succinate <=> Fumarate. Quinone + Succinate <=> Hydroquinone + Fumarate (R02164, EC 1.3.5.1). Catalysed by succinate dehydrogenase flavoprotein subunit: L6494_19455.
- Acetaldehyde <=> Acetyl-CoA. Acetaldehyde + CoA + NAD+ <=> Acetyl-CoA + NADH + H+ (R00228, EC 1.2.1.10). Catalysed by acetaldehyde dehydrogenase / alcohol dehydrogenase: adhE (L6494_02060).
- Acetyl-CoA <=> Pyruvate. 2 Reduced ferredoxin + Acetyl-CoA + CO2 + 2 H+ <=> 2 Oxidized ferredoxin + Pyruvate + CoA (R01196, EC 1.2.7.1). Catalysed by pyruvate-ferredoxin/flavodoxin oxidoreductase: nifJ (L6494_07195).
- Acetyl-CoA <=> Pyruvate. Pyruvate + CoA + Oxidized flavodoxin <=> Acetyl-CoA + CO2 + Reduced flavodoxin (R10866, EC 1.2.8.1). Catalysed by pyruvate-ferredoxin/flavodoxin oxidoreductase: nifJ.
- Isocitrate <=> cis-Aconitate. Isocitrate <=> cis-Aconitate + H2O (R01900, EC 4.2.1.3). Catalysed by aconitate hydratase 2 / 2-methylisocitrate dehydratase: acnB (L6494_25295).
- cis-Aconitate <=> Citrate. Citrate <=> cis-Aconitate + H2O (R01325, EC 4.2.1.3). Catalysed by aconitate hydratase 2 / 2-methylisocitrate dehydratase: acnB.
- (S)-2-Hydroxyglutarate <=> 2-Oxoglutarate. (S)-2-Hydroxyglutarate + Quinone <=> 2-Oxoglutarate + Hydroquinone (R12217, EC 1.1.5.13). Catalysed by (S)-2-hydroxyglutarate dehydrogenase: lhgO (L6494_07935).
- L-Serine <=> Hydroxypyruvate. L-Serine + Glyoxylate <=> Hydroxypyruvate + Glycine (R00588, EC 2.6.1.45). Catalysed by alanine-glyoxylate transaminase / serine-glyoxylate transaminase / serine-pyruvate transaminase: L6494_25615.
- 2-Phospho-D-glycerate <=> Phosphoenolpyruvate. 2-Phospho-D-glycerate <=> Phosphoenolpyruvate + H2O (R00658, EC 4.2.1.11). Catalysed by enolase 1/2/3: eno (L6494_21590).
- Acetate <=> Acetyl-CoA. ATP + Acetate + CoA <=> AMP + Diphosphate + Acetyl-CoA (R00235, EC 6.2.1.1). Catalysed by acetyl-CoA synthetase: acs (L6494_23650).
- 10-Formyltetrahydrofolate <=> 5,10-Methenyltetrahydrofolate. 5,10-Methenyltetrahydrofolate + H2O <=> 10-Formyltetrahydrofolate + H+ (R01655, EC 3.5.4.9). Catalysed by methylenetetrahydrofolate dehydrogenase (NADP+) / methenyltetrahydrofolate cyclohydrolase: folD (L6494_12265).
- 5,10-Methenyltetrahydrofolate <=> 5,10-Methylenetetrahydrofolate. 5,10-Methylenetetrahydrofolate + NADP+ <=> 5,10-Methenyltetrahydrofolate + NADPH (R01220, EC 1.5.1.5). Catalysed by methylenetetrahydrofolate dehydrogenase (NADP+) / methenyltetrahydrofolate cyclohydrolase: folD.
- 5-Amino-6-(1-D-ribitylamino)uracil <=> 5-Amino-5-(4-hydroxybenzyl)-6-(D-ribitylimino)-5,6-dihydrouracil. 5-Amino-6-(1-D-ribitylamino)uracil + L-Tyrosine + S-Adenosyl-L-methionine <=> 5-Amino-5-(4-hydroxybenzyl)-6-(D-ribitylimino)-5,6-dihydrouracil + Iminoglycine + L-Methionine + 5'-Deoxyadenosine (R12161, EC 2.5.1.147). Catalysed by 5-amino-6-(D-ribitylamino)uracil---L-tyrosine 4-hydroxyphenyl transferase: cofH (L6494_23305).
- (2R)-3-Sulfolactate <=> 3-Sulfopyruvate. (2R)-3-Sulfolactate + NAD+ <=> 3-Sulfopyruvate + NADH + H+ (R07136, EC 1.1.1.37). Catalysed by malate dehydrogenase: mdh.
- L-Aspartate <=> 4-Phospho-L-aspartate. ATP + L-Aspartate <=> ADP + 4-Phospho-L-aspartate (R00480, EC 2.7.2.4). Catalysed by aspartate kinase: L6494_04730.
- (Z)-But-2-ene-1,2,3-tricarboxylate <=> (2S,3R)-3-Hydroxybutane-1,2,3-tricarboxylate. (2S,3R)-3-Hydroxybutane-1,2,3-tricarboxylate <=> (Z)-But-2-ene-1,2,3-tricarboxylate + H2O (R04425, EC 4.2.1.99). Catalysed by aconitate hydratase 2 / 2-methylisocitrate dehydratase: acnB.
- Acetylene <=> Ethylene. Acetylene + Reduced ferredoxin + 2 H+ + ATP + H2O <=> Ethylene + Oxidized ferredoxin + ADP + Orthophosphate (R05496, EC 1.18.6.1). Catalysed by nitrogenase molybdenum-iron protein alpha chain: nifD (L6494_14735); nitrogenase iron protein NifH: nifH (L6494_24415).
- Glycolate <=> Glyoxylate. Glycolate + Oxygen <=> Glyoxylate + Hydrogen peroxide (R00475, EC 1.1.3.15). Catalysed by glycolate dehydrogenase FAD-linked subunit: glcD (L6494_17445).
- Glycolate <=> Glyoxylate. Glycolate + Acceptor <=> Glyoxylate + Reduced acceptor (R00476, EC 1.1.99.14). Catalysed by glycolate dehydrogenase FAD-linked subunit: glcD.
- Pyruvate <=> Acetyl-CoA. Pyruvate + CoA + NAD+ <=> Acetyl-CoA + CO2 + NADH + H+ (R00209, EC 1.2.1.104). Catalysed by pyruvate dehydrogenase E1 component subunit alpha: pdhA (L6494_23000); dihydrolipoyl dehydrogenase: lpdA (L6494_23925).
- Pyruvate <=> Acetyl-CoA. Acetyl-CoA + Formate <=> CoA + Pyruvate (R00212, EC 2.3.1.54). Catalysed by formate C-acetyltransferase: pflB (L6494_02045).
- 2-Oxoglutarate <=> Succinyl-CoA. 2-Oxoglutarate + CoA + NAD+ <=> Succinyl-CoA + CO2 + NADH + H+ (R08549, EC 1.2.1.105). Catalysed by dihydrolipoyl dehydrogenase: lpdA.
- L-Glutamate <=> L-Glutamyl-tRNA(Glu). tRNA(Glu) + L-Glutamate + ATP <=> L-Glutamyl-tRNA(Glu) + Diphosphate + AMP (R05578, EC 6.1.1.17). Catalysed by glutamyl-tRNA synthetase: gltX (L6494_12415).
- 5-Aminolevulinate <=> Porphobilinogen. 2 5-Aminolevulinate <=> Porphobilinogen + 2 H2O (R00036, EC 4.2.1.24). Catalysed by porphobilinogen synthase: hemB (L6494_10445), hemB (L6494_11255).
- Porphobilinogen <=> Hydroxymethylbilane. 4 Porphobilinogen + H2O <=> Hydroxymethylbilane + 4 Ammonia (R00084, EC 2.5.1.61). Catalysed by hydroxymethylbilane synthase: hemC (L6494_06975).
- Hydroxymethylbilane <=> Uroporphyrinogen III. Hydroxymethylbilane <=> Uroporphyrinogen III + H2O (R03165, EC 4.2.1.75). Catalysed by uroporphyrinogen III methyltransferase / synthase: cobA (L6494_15095).
- Uroporphyrinogen III <=> Precorrin 2. 2 S-Adenosyl-L-methionine + Uroporphyrinogen III <=> 2 S-Adenosyl-L-homocysteine + Precorrin 2 (R03194, EC 2.1.1.107). Catalysed by uroporphyrin-III C-methyltransferase: cobA (L6494_00660); uroporphyrinogen III methyltransferase / synthase: cobA.
- 2-Phospho-D-glycerate <=> 3-Phospho-D-glycerate (R01518, EC 5.4.2.12). Catalysed by 2,3-bisphosphoglycerate-independent phosphoglycerate mutase: gpmI (L6494_03845).
- S-Formylglutathione <=> Formate. S-Formylglutathione + H2O <=> Formate + Glutathione (R00527, EC 3.1.2.12). Catalysed by S-formylglutathione hydrolase: fghA (L6494_10055).
- Urea <=> HCO3- + Ammonia. Urea + 2 H2O <=> HCO3- + 2 Ammonia (R13420, EC 3.5.1.5). Catalysed by urease subunit alpha: ureC (L6494_10940); urease subunit gamma: ureA (L6494_06765).
- Ammonia <=> L-Glutamine. ATP + L-Glutamate + Ammonia <=> ADP + Orthophosphate + L-Glutamine (R00253, EC 6.3.1.2). Catalysed by glutamine synthetase: glnA (L6494_26670).
- Acrylic acid <=> Acrylamide. Acrylic acid + Ammonia <=> Acrylamide + H2O (R05551, EC 3.5.1.4). Catalysed by amidase: L6494_16365.
- Nitrogen <=> Ammonia. 16 ATP + Nitrogen + 8 Reduced ferredoxin + 8 H+ + 16 H2O <=> 16 Orthophosphate + 16 ADP + 8 Oxidized ferredoxin + 2 Ammonia + Hydrogen (R05185, EC 1.18.6.1). Catalysed by nitrogenase molybdenum-iron protein alpha chain: nifD; nitrogenase iron protein NifH: nifH.
- Ethanol <=> Acetaldehyde. Ethanol + NAD+ <=> Acetaldehyde + NADH + H+ (R00754, EC 1.1.1.1). Catalysed by acetaldehyde dehydrogenase / alcohol dehydrogenase: adhE.
- D-Fructose 1-phosphate <=> Glycerone phosphate. D-Fructose 1-phosphate <=> Glycerone phosphate + D-Glyceraldehyde (R02568, EC 4.1.2.13). Catalysed by fructose-bisphosphate aldolase, class II: fba; fructose-bisphosphate aldolase, class I: L6494_03435.
- Butanal <=> Butanoyl-CoA. Butanal + CoA + NAD+ <=> Butanoyl-CoA + NADH + H+ (R01172, EC 1.2.1.10). Catalysed by acetaldehyde dehydrogenase / alcohol dehydrogenase: adhE.
- L-Homoserine <=> O-Phospho-L-homoserine. ATP + L-Homoserine <=> ADP + O-Phospho-L-homoserine (R01771, EC 2.7.1.39). Catalysed by homoserine kinase: thrB (L6494_12715).
- O-Phospho-L-homoserine <=> L-Threonine. O-Phospho-L-homoserine + H2O <=> L-Threonine + Orthophosphate (R01466, EC 4.2.3.1). Catalysed by threonine synthase: thrC (L6494_04705), thrC (L6494_22245).
- LL-2,6-Diaminoheptanedioate <=> meso-2,6-Diaminoheptanedioate (R02735, EC 5.1.1.7). Catalysed by diaminopimelate epimerase: dapF (L6494_25125).
- 2,3,4,5-Tetrahydrodipicolinate <=> (2S,4S)-4-Hydroxy-2,3,4,5-tetrahydrodipicolinate. 2,3,4,5-Tetrahydrodipicolinate + NAD+ + H2O <=> (2S,4S)-4-Hydroxy-2,3,4,5-tetrahydrodipicolinate + NADH + H+ (R04198, EC 1.17.1.8). Catalysed by 4-hydroxy-tetrahydrodipicolinate reductase: dapB (L6494_24615).
- 2,3,4,5-Tetrahydrodipicolinate <=> (2S,4S)-4-Hydroxy-2,3,4,5-tetrahydrodipicolinate. 2,3,4,5-Tetrahydrodipicolinate + NADP+ + H2O <=> (2S,4S)-4-Hydroxy-2,3,4,5-tetrahydrodipicolinate + NADPH + H+ (R04199, EC 1.17.1.8). Catalysed by 4-hydroxy-tetrahydrodipicolinate reductase: dapB.
- trans-3-Chloro-2-propene-1-ol <=> trans-3-Chloroallyl aldehyde. trans-3-Chloro-2-propene-1-ol + NAD+ <=> trans-3-Chloroallyl aldehyde + NADH + H+ (R05233, EC 1.1.1.1). Catalysed by acetaldehyde dehydrogenase / alcohol dehydrogenase: adhE.
- cis-3-Chloro-2-propene-1-ol <=> cis-3-Chloroallyl aldehyde. cis-3-Chloro-2-propene-1-ol + NAD+ <=> cis-3-Chloroallyl aldehyde + NADH + H+ (R05234, EC 1.1.1.1). Catalysed by acetaldehyde dehydrogenase / alcohol dehydrogenase: adhE.
- 1-Hydroxymethylnaphthalene <=> 1-Naphthaldehyde. 1-Hydroxymethylnaphthalene + NAD+ <=> 1-Naphthaldehyde + NADH + H+ (R06917, EC 1.1.1.1). Catalysed by acetaldehyde dehydrogenase / alcohol dehydrogenase: adhE.
- (2-Naphthyl)methanol <=> 2-Naphthaldehyde. (2-Naphthyl)methanol + NAD+ <=> 2-Naphthaldehyde + NADH + H+ (R06927, EC 1.1.1.1). Catalysed by acetaldehyde dehydrogenase / alcohol dehydrogenase: adhE.
- 2-Phenylacetamide <=> Phenylacetic acid. 2-Phenylacetamide + H2O <=> Phenylacetic acid + Ammonia (R02540, EC 3.5.1.4). Catalysed by amidase: L6494_16365.
- Benzamide <=> Benzoate. Benzamide + H2O <=> Benzoate + Ammonia (R05590, EC 3.5.1.4). Catalysed by amidase: L6494_16365.

Modules complete in this genome
- Pentose phosphate pathway, oxidative phase, glucose-6P => ribulose-5P (M00006)
- Pentose phosphate pathway, non-oxidative phase, fructose-6P => ribose-5P (M00007)
- Assimilatory sulfate reduction, sulfate => H2S (M00176)
- CAM (Crassulacean acid metabolism), dark (M00168)
